One subsystem of Lactobacillus plantarum strain P31 (Tjmoutinho/Lactobacillus), a genome-scale metabolic model of Lactiplantibacillus plantarum: 3 reactions and 2 genes.
The model file names no subsystems; reactions are grouped by the subsystem or pathway that their identifiers have in BiGG, VMH, KEGG or MetaCyc, so a group may be only a fragment of its pathway.

1. 1D-myo-Inositol 1-phosphate phosphohydrolase, EC 3.1.3.25
   H2O + Inositol 1-phosphate => Phosphate + L-Inositol  (cytosol)
   Genes: 1590_._328_._peg_._1041

2. 1D-myo-Inositol 4-phosphate phosphohydrolase, EC 3.1.3.25
   H2O + Inositol 4-phosphate => Phosphate + L-Inositol  (cytosol)
   Genes: 1590_._328_._peg_._1041

3. 2,4,6/3,5-Pentahydroxycyclohexanone hydro-lyase, EC 4.2.1.44
   2-Inosose => H2O + DKDI  (cytosol)
   Genes: 1590_._328_._peg_._243

Genes: 1590_._328_._peg_._1041, 1590_._328_._peg_._243

Subsystem: Inositol phosphate metabolism